A KEGG organism pathway
Organism: Mesotoga infera (Prokaryotes > Bacteria > Thermotogota > Mesotoga)
Genes are placed on KEGG's reference pathway by orthology. The organism may not use every step.

## Reaction sequence 1
Step 1: UMP <=> UDP. ATP + UMP <=> ADP + UDP (R00158, EC 2.7.4.22). Catalysed by uridylate kinase: pyrH (MESINF_1902).
Step 2: UDP <=> UTP. ATP + UDP <=> ADP + UTP (R00156, EC 2.7.4.6). Catalysed by nucleoside-diphosphate kinase: ndk (MESINF_2687).
Step 3: UTP => CTP. ATP + UTP + Ammonia <=> ADP + Orthophosphate + CTP (R00571, EC 6.3.4.2). Catalysed by CTP synthase: pyrG (MESINF_2314). Alternatively: ATP + UTP + L-Glutamine + H2O <=> ADP + Orthophosphate + CTP + L-Glutamate (R00573, EC 6.3.4.2). Catalysed by CTP synthase: pyrG.
Step 4: CTP <=> CDP. ATP + CDP <=> ADP + CTP (R00570, EC 2.7.4.6). Catalysed by nucleoside-diphosphate kinase: ndk.

## Reaction sequence 2
Step 1: IMP => N6-(1,2-Dicarboxyethyl)-AMP. GTP + IMP + L-Aspartate <=> GDP + Orthophosphate + N6-(1,2-Dicarboxyethyl)-AMP (R01135, EC 6.3.4.4). Catalysed by adenylosuccinate synthase: purA (MESINF_0566).
Step 2: N6-(1,2-Dicarboxyethyl)-AMP => AMP. N6-(1,2-Dicarboxyethyl)-AMP <=> Fumarate + AMP (R01083, EC 4.3.2.2). Catalysed by adenylosuccinate lyase: purB (MESINF_0565).
Step 3: AMP => ADP. ATP + AMP <=> 2 ADP (R00127, EC 2.7.4.3). Catalysed by adenylate kinase: adk (MESINF_0331).
Step 4: ADP => ATP. ATP + NDP <=> ADP + Nucleoside triphosphate (R00331, EC 2.7.4.6). Catalysed by nucleoside-diphosphate kinase: ndk.

## Reaction sequence 3
Step 1: Tetrahydrofolate => 5,10-Methylenetetrahydrofolate. 5,10-Methylenetetrahydrofolate + Glycine + H2O <=> Tetrahydrofolate + L-Serine (R00945, EC 2.1.2.1). Catalysed by glycine hydroxymethyltransferase: glyA (MESINF_1823).
Step 2: 5,10-Methylenetetrahydrofolate <=> 5,10-Methenyltetrahydrofolate. 5,10-Methylenetetrahydrofolate + NADP+ <=> 5,10-Methenyltetrahydrofolate + NADPH (R01220, EC 1.5.1.5). Catalysed by methylenetetrahydrofolate dehydrogenase (NADP+) / methenyltetrahydrofolate cyclohydrolase: folD (MESINF_0176).
Step 3: 5,10-Methenyltetrahydrofolate <=> 10-Formyltetrahydrofolate. 5,10-Methenyltetrahydrofolate + H2O <=> 10-Formyltetrahydrofolate + H+ (R01655, EC 3.5.4.9). Catalysed by methylenetetrahydrofolate dehydrogenase (NADP+) / methenyltetrahydrofolate cyclohydrolase: folD; methenyltetrahydrofolate cyclohydrolase: fchA (MESINF_2731).
Step 4: 10-Formyltetrahydrofolate => Tetrahydrofolate. Tetrahydrofolate + Formate + ATP <=> ADP + Orthophosphate + 10-Formyltetrahydrofolate (R00943, EC 6.3.4.3). Catalysed by formate--tetrahydrofolate ligase: fhs (MESINF_0175).

## Reaction sequence 4
Step 1: Octanoyl-[acp] => [Lipoyl-carrier protein E2]-N6-octanoyl-L-lysine. Octanoyl-[acp] + Lipoyl-carrier protein E2 <=> [Lipoyl-carrier protein E2]-N6-octanoyl-L-lysine + Acyl-carrier protein (R12427, EC 2.3.1.181). Catalysed by lipoyl(octanoyl) transferase: lipB (MESINF_2458).
Step 2: [Lipoyl-carrier protein E2]-N6-octanoyl-L-lysine => Enzyme N6-(dihydrolipoyl)lysine. [Lipoyl-carrier protein E2]-N6-octanoyl-L-lysine + [Fe-S] cluster scaffold protein carrying a [4Fe-4S]2+ cluster + 2 S-Adenosyl-L-methionine + 2 Reduced [2Fe-2S] ferredoxin + 8 H+ <=> Enzyme N6-(dihydrolipoyl)lysine + [Fe-S] cluster scaffold protein + 2 Hydrogen sulfide + 4 Fe2+ + 2 L-Methionine + 2 5'-Deoxyadenosine + 2 Oxidized [2Fe-2S] ferredoxin (R12423, EC 2.8.1.8). Catalysed by lipoyl synthase: lipA (MESINF_2457).
Step 3: From the substrate of step 1: Octanoyl-[acp] => [Glycine cleavage system H]-N6-octanoyl-L-lysine. Octanoyl-[acp] + Glycine cleavage system H <=> [Glycine cleavage system H]-N6-octanoyl-L-lysine + Acyl-carrier protein (R12428, EC 2.3.1.181). Catalysed by lipoyl(octanoyl) transferase: lipB.
Step 4: [Glycine cleavage system H]-N6-octanoyl-L-lysine => Dihydrolipoylprotein. [Glycine cleavage system H]-N6-octanoyl-L-lysine + [Fe-S] cluster scaffold protein carrying a [4Fe-4S]2+ cluster + 2 S-Adenosyl-L-methionine + 2 Reduced [2Fe-2S] ferredoxin + 8 H+ <=> Dihydrolipoylprotein + [Fe-S] cluster scaffold protein + 2 Hydrogen sulfide + 4 Fe2+ + 2 L-Methionine + 2 5'-Deoxyadenosine + 2 Oxidized [2Fe-2S] ferredoxin (R12424, EC 2.8.1.8). Catalysed by lipoyl synthase: lipA.

## Reaction sequence 5 (genes listed for only part of it)
Step 1: Malonyl-[acyl-carrier protein] => Malonyl-[acp] methyl ester. Reaction R09543. No gene is listed for this step.
Step 2: Malonyl-[acp] methyl ester => 3-Ketoglutaryl-[acp] methyl ester. Malonyl-[acp] methyl ester + Malonyl-[acyl-carrier protein] <=> 3-Ketoglutaryl-[acp] methyl ester + CO2 + Acyl-carrier protein (R10115, EC 2.3.1.179). Catalysed by 3-oxoacyl-[acyl-carrier-protein] synthase II: fabF (MESINF_2082).
Step 3: 3-Ketoglutaryl-[acp] methyl ester => 3-Hydroxyglutaryl-[acp] methyl ester. 3-Ketoglutaryl-[acp] methyl ester + NADPH + H+ <=> 3-Hydroxyglutaryl-[acp] methyl ester + NADP+ (R10116, EC 1.1.1.100). Catalysed by 3-oxoacyl-[acyl-carrier protein] reductase: fabG (MESINF_2510).
Step 4: 3-Hydroxyglutaryl-[acp] methyl ester => Enoylglutaryl-[acp] methyl ester. 3-Hydroxyglutaryl-[acp] methyl ester <=> Enoylglutaryl-[acp] methyl ester + H2O (R10117, EC 4.2.1.59). Catalysed by 3-hydroxyacyl-[acyl-carrier-protein] dehydratase: fabZ (MESINF_2078).
Step 5: Enoylglutaryl-[acp] methyl ester => Glutaryl-[acp] methyl ester. Reaction R10118. No gene is listed for this step.
Step 6: Glutaryl-[acp] methyl ester => 3-Ketopimeloyl-[acp] methyl ester. Glutaryl-[acp] methyl ester + Malonyl-[acyl-carrier protein] <=> 3-Ketopimeloyl-[acp] methyl ester + CO2 + Acyl-carrier protein (R10119, EC 2.3.1.179). Catalysed by 3-oxoacyl-[acyl-carrier-protein] synthase II: fabF.
Step 7: 3-Ketopimeloyl-[acp] methyl ester => 3-Hydroxypimeloyl-[acp] methyl ester. 3-Ketopimeloyl-[acp] methyl ester + NADPH + H+ <=> 3-Hydroxypimeloyl-[acp] methyl ester + NADP+ (R10120, EC 1.1.1.100). Catalysed by 3-oxoacyl-[acyl-carrier protein] reductase: fabG.
Step 8: 3-Hydroxypimeloyl-[acp] methyl ester => Enoylpimeloyl-[acp] methyl ester. 3-Hydroxypimeloyl-[acp] methyl ester <=> Enoylpimeloyl-[acp] methyl ester + H2O (R10121, EC 4.2.1.59). Catalysed by 3-hydroxyacyl-[acyl-carrier-protein] dehydratase: fabZ.
Step 9: Enoylpimeloyl-[acp] methyl ester => Pimeloyl-[acyl-carrier protein] methyl ester. Reaction R10122. No gene is listed for this step.
Step 10: Pimeloyl-[acyl-carrier protein] methyl ester => Pimeloyl-[acyl-carrier protein]. Reaction R09725. No gene is listed for this step.

## Reaction sequence 6 (genes listed for only part of it)
Step 1: L-Valine <=> 3-Methyl-2-oxobutanoic acid. L-Valine + 2-Oxoglutarate <=> 3-Methyl-2-oxobutanoic acid + L-Glutamate (R01214, EC 2.6.1.42). Catalysed by branched-chain amino acid aminotransferase: ilvE (MESINF_2291).
Step 2: 3-Methyl-2-oxobutanoic acid => 2-Dehydropantoate. 5,10-Methylenetetrahydrofolate + 3-Methyl-2-oxobutanoic acid + H2O <=> Tetrahydrofolate + 2-Dehydropantoate (R01226, EC 2.1.2.11). Catalysed by 3-methyl-2-oxobutanoate hydroxymethyltransferase: panB (MESINF_1754).
Step 3: 2-Dehydropantoate => (R)-Pantoate. Reaction R02472. No gene is listed for this step.
Step 4: New starting compound: L-Aspartate => beta-Alanine. Reaction R00489. No gene is listed for this step.
Step 5: (R)-Pantoate + beta-Alanine => Pantothenate. ATP + (R)-Pantoate + beta-Alanine <=> AMP + Diphosphate + Pantothenate (R02473, EC 6.3.2.1). Catalysed by pantoate ligase / CMP/dCMP kinase: MESINF_2617.

## Reaction sequence 7 (genes listed for only part of it)
Step 1: Pantothenate => D-4'-Phosphopantothenate. ATP + Pantothenate <=> ADP + D-4'-Phosphopantothenate (R03018, EC 2.7.1.33). Catalysed by type III pantothenate kinase: coaX (MESINF_2070).
Step 2: D-4'-Phosphopantothenate => (R)-4'-Phosphopantothenoyl-L-cysteine. Reaction R04230 or R04231. No gene is listed for this step.
Step 3: (R)-4'-Phosphopantothenoyl-L-cysteine => Pantetheine 4'-phosphate. Reaction R03269. No gene is listed for this step.
Step 4: Pantetheine 4'-phosphate => Dephospho-CoA. ATP + Pantetheine 4'-phosphate <=> Diphosphate + Dephospho-CoA (R03035, EC 2.7.7.3). Catalysed by pantetheine-phosphate adenylyltransferase: coaD (MESINF_1900).
Step 5: Dephospho-CoA => CoA. ATP + Dephospho-CoA <=> ADP + CoA (R00130, EC 2.7.1.24). Catalysed by dephospho-CoA kinase: coaE (MESINF_2163).

## Further reactions
  L-Glutamate => L-Glutamyl-tRNA(Glu). tRNA(Glu) + L-Glutamate + ATP <=> L-Glutamyl-tRNA(Glu) + Diphosphate + AMP (R05578, EC 6.1.1.17, 6.1.1.24). Catalysed by glutamyl-tRNA synthetase: gltX (MESINF_1745); nondiscriminating glutamyl-tRNA synthetase: gltX (MESINF_1745), gltX (MESINF_0400).
  Uroporphyrinogen III => Coproporphyrinogen III. Uroporphyrinogen III <=> Coproporphyrinogen III + 4 CO2 (R03197, EC 4.1.1.37). Catalysed by uroporphyrinogen decarboxylase: MESINF_0660, MESINF_1358, MESINF_2129, MESINF_2478, MESINF_2753.
  Protoporphyrinogen IX => Protoporphyrin. Protoporphyrinogen IX + 3 Quinone <=> Protoporphyrin + 3 Hydroquinone (R09489, EC 1.3.5.3). Catalysed by menaquinone-dependent protoporphyrinogen oxidase: MESINF_0631, MESINF_2791.
  Riboflavin => FMN. ATP + Riboflavin <=> ADP + FMN (R00549, EC 2.7.1.26). Catalysed by riboflavin kinase / FMN adenylyltransferase: MESINF_0141.
  FMN => FAD. ATP + FMN <=> Diphosphate + FAD (R00161, EC 2.7.7.2). Catalysed by riboflavin kinase / FMN adenylyltransferase: MESINF_0141.
  Adenylyl-[sulfur-carrier protein] => Thiocarboxy-[sulfur-carrier protein]. [Enzyme]-S-sulfanylcysteine + Adenylyl-[sulfur-carrier protein] + Reduced acceptor <=> AMP + Thiocarboxy-[sulfur-carrier protein] + [Enzyme]-cysteine + Acceptor (R07461, EC 2.8.1.4). Catalysed by tRNA uracil 4-sulfurtransferase: thiI (MESINF_1834).
  Cob(II)yrinate a,c diamide => Adenosyl cobyrinate a,c diamide. 2 ATP + 2 Cob(II)yrinate a,c diamide + [Reduced NADPH---hemoprotein reductase] <=> 2 Triphosphate + 2 Adenosyl cobyrinate a,c diamide + [Oxidized NADPH---hemoprotein reductase] (R12184, EC 2.5.1.17). Catalysed by cob(I)alamin adenosyltransferase: MESINF_2351; cob(I)alamin adenosyltransferase: MESINF_2667.
  L-Formylkynurenine => L-Kynurenine. L-Formylkynurenine + H2O <=> Formate + L-Kynurenine (R01959, EC 3.5.1.9). Catalysed by arylformamidase: MESINF_2577.
  Nicotinate D-ribonucleotide => Deamino-NAD+. ATP + Nicotinate D-ribonucleotide <=> Diphosphate + Deamino-NAD+ (R03005, EC 2.7.7.18). Catalysed by nicotinate-nucleotide adenylyltransferase: nadD (MESINF_0166).
  Deamino-NAD+ => NAD+. ATP + Deamino-NAD+ + Ammonia <=> AMP + Diphosphate + NAD+ (R00189, EC 6.3.1.5). Catalysed by NAD+ synthase: nadE (MESINF_1676).
  Deamino-NAD+ => NAD+. ATP + Deamino-NAD+ + L-Glutamine + H2O <=> AMP + Diphosphate + NAD+ + L-Glutamate (R00257, EC 6.3.5.1). Catalysed by NAD+ synthase (glutamine-hydrolysing): nadE (MESINF_2004).
  D-Fructose 6-phosphate => D-Mannose 6-phosphate. D-Mannose 6-phosphate <=> D-Fructose 6-phosphate (R00772, EC 5.3.1.8). Catalysed by mannose-6-phosphate isomerase: MESINF_2110.
  6-(Hydroxymethyl)-7,8-dihydropterin => Dihydropteroate. 6-(Hydroxymethyl)-7,8-dihydropterin + 4-Aminobenzoate <=> Dihydropteroate + H2O (R03066, EC 2.5.1.15). Catalysed by dihydropteroate synthase: folP (MESINF_2315).
  6-Hydroxymethyl-7,8-dihydropterin diphosphate => Dihydropteroate. 6-Hydroxymethyl-7,8-dihydropterin diphosphate + 4-Aminobenzoate <=> Diphosphate + Dihydropteroate (R03067, EC 2.5.1.15). Catalysed by dihydropteroate synthase: folP.
  Dihydropteroate => Dihydrofolate. ATP + Dihydropteroate + L-Glutamate <=> ADP + Orthophosphate + Dihydrofolate (R02237, EC 6.3.2.12, 6.3.2.17). Catalysed by dihydrofolate synthase / folylpolyglutamate synthase: MESINF_2414.
  Dihydrofolate <=> Tetrahydrofolate. Tetrahydrofolate + NAD+ <=> Dihydrofolate + NADH + H+ (R00936, EC 1.5.1.3). Catalysed by dihydrofolate reductase: MESINF_2537.
  Dihydrofolate <=> Tetrahydrofolate. Tetrahydrofolate + NADP+ <=> Dihydrofolate + NADPH + H+ (R00939, EC 1.5.1.3). Catalysed by dihydrofolate reductase: MESINF_2537.
  Thiamin monophosphate => Thiamine. Thiamin monophosphate + H2O <=> Thiamine + Orthophosphate (R02135, EC 3.1.3.1). Catalysed by alkaline phosphatase: MESINF_2808.
  Thiamine => Thiamin diphosphate. ATP + Thiamine <=> AMP + Thiamin diphosphate (R00619, EC 2.7.6.2). Catalysed by thiamine pyrophosphokinase: MESINF_1983.
  N-Carbamoyl-L-aspartate => (S)-Dihydroorotate. (S)-Dihydroorotate + H2O <=> N-Carbamoyl-L-aspartate (R01993, EC 3.5.2.3). Catalysed by dihydroorotase: MESINF_2825.
  (S)-Dihydroorotate => Orotate. (S)-Dihydroorotate + NAD+ <=> Orotate + H+ + NADH (R01869, EC 1.3.1.14). Catalysed by dihydroorotate dehydrogenase electron transfer subunit: pyrK (MESINF_2826); dihydroorotate dehydrogenase (NAD+) catalytic subunit: pyrD (MESINF_2827).
  (2R)-O-Phospho-3-sulfolactate => (2R)-3-Sulfolactate. (2R)-O-Phospho-3-sulfolactate + H2O <=> (2R)-3-Sulfolactate + Orthophosphate (R05789, EC 3.1.3.71). Catalysed by 2-phosphosulfolactate phosphatase: comB (MESINF_0379).
  (2R)-3-Sulfolactate => 3-Sulfopyruvate. (2R)-3-Sulfolactate + NAD+ <=> 3-Sulfopyruvate + NADH + H+ (R07136, EC 1.1.1.337). Catalysed by L-2-hydroxycarboxylate dehydrogenase (NAD+): mdh (MESINF_0035), mdh (MESINF_1540).
  Molybdopterin => Adenylated molybdopterin. ATP + Molybdopterin <=> Diphosphate + Adenylated molybdopterin (R09726, EC 2.7.7.75). Catalysed by molybdopterin adenylyltransferase: MESINF_2219.
  D-Ribose 5-phosphate + D-Glyceraldehyde 3-phosphate + L-Glutamine => Pyridoxal phosphate. D-Ribose 5-phosphate + D-Glyceraldehyde 3-phosphate + L-Glutamine <=> Pyridoxal phosphate + L-Glutamate + 3 H2O + Orthophosphate (R10089, EC 4.3.3.6). Catalysed by pyridoxal 5'-phosphate synthase pdxS subunit: pdxS (MESINF_0478); pyridoxal 5'-phosphate synthase pdxT subunit: pdxT (MESINF_0477).
  7,8-Dihydroneopterin 3'-triphosphate => 7,8-Dihydroneopterin. 7,8-Dihydroneopterin 3'-triphosphate + 3 H2O <=> 7,8-Dihydroneopterin + 3 Orthophosphate (R04620, EC 3.1.3.1). Catalysed by alkaline phosphatase: MESINF_2808.
  2,3-Dimethyl-5-phytylquinol <=> gamma-Tocopherol (R07502, EC 5.5.1.24). Catalysed by tocopherol cyclase: MESINF_1223.
  2-Methyl-6-phytylquinol <=> delta-Tocopherol (R07503, EC 5.5.1.24). Catalysed by tocopherol cyclase: MESINF_1223.
  GTP => 7,8-Dihydroneopterin 3'-triphosphate. GTP + H2O <=> 7,8-Dihydroneopterin 3'-triphosphate + Formate (R00424, EC 3.5.4.16). Catalysed by GTP cyclohydrolase IB: folE (MESINF_1811).
  7,8-Dihydroneopterin 3'-triphosphate => 6-Pyruvoyltetrahydropterin. 7,8-Dihydroneopterin 3'-triphosphate <=> 6-Pyruvoyltetrahydropterin + Triphosphate (R04286, EC 4.2.3.12). Catalysed by 6-pyruvoyltetrahydropterin/6-carboxytetrahydropterin synthase: MESINF_0396.
  NAD+ => NADP+. ATP + NAD+ <=> ADP + NADP+ (R00104, EC 2.7.1.23). Catalysed by NAD+ kinase: ppnK (MESINF_2612).
  6-Hydroxymethyl-7,8-dihydropterin diphosphate => N-[(7,8-Dihydropterin-6-yl)methyl]-4-(beta-D-ribofuranosyl)aniline 5'-phosphate. 6-Hydroxymethyl-7,8-dihydropterin diphosphate + 4-(beta-D-Ribofuranosyl)aniline 5'-phosphate <=> N-[(7,8-Dihydropterin-6-yl)methyl]-4-(beta-D-ribofuranosyl)aniline 5'-phosphate + Diphosphate (R10339, EC 2.5.1.105). Catalysed by 7,8-dihydropterin-6-yl-methyl-4-(beta-D-ribofuranosyl)aminobenzene 5'-phosphate synthase: MESINF_1015.
  Dihydrofolate <=> Folate. Dihydrofolate + NAD+ <=> Folate + NADH + H+ (R02235, EC 1.5.1.3). Catalysed by dihydrofolate reductase: MESINF_2537.
  Folate => Tetrahydrofolate. Tetrahydrofolate + 2 NAD+ <=> Folate + 2 NADH + 2 H+ (R00937, EC 1.5.1.3). Catalysed by dihydrofolate reductase: MESINF_2537.
  Tetrahydrofolate <=> THF-L-glutamate. ATP + Tetrahydrofolate + L-Glutamate <=> ADP + Orthophosphate + THF-L-glutamate (R00942, EC 6.3.2.17). Catalysed by dihydrofolate synthase / folylpolyglutamate synthase: MESINF_2414.
  Folate => Tetrahydrofolate. Tetrahydrofolate + 2 NADP+ <=> Folate + 2 NADPH + 2 H+ (R00940, EC 1.5.1.3). Catalysed by dihydrofolate reductase: MESINF_2537.
  Dihydrofolate <=> Folate. Dihydrofolate + NADP+ <=> Folate + NADPH + H+ (R02236, EC 1.5.1.3). Catalysed by dihydrofolate reductase: MESINF_2537.
  Enzyme N6-(dihydrolipoyl)lysine <=> Enzyme N6-(lipoyl)lysine. Enzyme N6-(dihydrolipoyl)lysine + NAD+ <=> Enzyme N6-(lipoyl)lysine + NADH + H+ (R07618, EC 1.8.1.4). Catalysed by dihydrolipoyl dehydrogenase: MESINF_2674.
  L-Methionine => S-Adenosyl-L-methionine. Orthophosphate + Diphosphate + S-Adenosyl-L-methionine <=> ATP + L-Methionine + H2O (R00177, EC 2.5.1.6). Catalysed by S-adenosylmethionine synthetase: metK (MESINF_2325).
  Nicotinamide => Nicotinate. Nicotinamide + H2O <=> Nicotinate + Ammonia (R01268, EC 3.5.1.19). Catalysed by nicotinamidase/pyrazinamidase: pncA (MESINF_2758).
  Nicotinate => Nicotinate D-ribonucleotide. Nicotinate D-ribonucleotide + Diphosphate + ADP + Orthophosphate <=> Nicotinate + 5-Phospho-alpha-D-ribose 1-diphosphate + ATP + H2O + H+ (R01724, EC 6.3.4.21). Catalysed by nicotinate phosphoribosyltransferase: MESINF_0479.
  Cob(I)alamin => Cobamide coenzyme. ATP + Cob(I)alamin <=> Triphosphate + Cobamide coenzyme (R01492, EC 2.5.1.17). Catalysed by cob(I)alamin adenosyltransferase: MESINF_2351; cob(I)alamin adenosyltransferase: MESINF_2667.
  L-Cysteine => [Enzyme]-S-sulfanylcysteine. [Enzyme]-cysteine + L-Cysteine <=> [Enzyme]-S-sulfanylcysteine + L-Alanine (R07460, EC 2.8.1.7). Catalysed by cysteine desulfurase: iscS (MESINF_0303).
  Octanoic acid => [Lipoyl-carrier protein E2]-N6-octanoyl-L-lysine. ATP + Octanoic acid + Lipoyl-carrier protein E2 <=> [Lipoyl-carrier protein E2]-N6-octanoyl-L-lysine + AMP + Diphosphate (R12429, EC 6.3.1.20). Catalysed by lipoate---protein ligase: MESINF_0933.
  7,8-Dihydrobiopterin => Tetrahydrobiopterin. Tetrahydrobiopterin + NADP+ <=> 7,8-Dihydrobiopterin + NADPH + H+ (R11765, EC 1.5.1.3). Catalysed by dihydrofolate reductase: MESINF_2537.
  THF-polyglutamate <=> THF-polyglutamate. ATP + THF-polyglutamate(n) + L-Glutamate <=> ADP + Orthophosphate + THF-polyglutamate(n+1) (R04241, EC 6.3.2.17). Catalysed by dihydrofolate synthase / folylpolyglutamate synthase: MESINF_2414.

## Other genes on the map
  MESINF_2072: 2-amino-4-hydroxy-6-hydroxymethyldihydropteridinepyrophosphokinase [K00950; EC 2.7.6.3]

The pathway described above: Biosynthesis of cofactors - Mesotoga infera
KEGG pathway minf01240
Class: Pathway map

## Modules complete in this genome
  Adenine ribonucleotide biosynthesis, IMP => ADP,ATP (M00049)
  Pyrimidine ribonucleotide biosynthesis, UMP => UDP/UTP,CDP/CTP (M00052)
  C1-unit interconversion, prokaryotes (M00140)
  Lipoic acid biosynthesis, plants and bacteria, octanoyl-ACP => dihydrolipoyl-E2/H (M00881)
  Pyridoxal phosphate biosynthesis, R5P + glyceraldehyde-3P + glutamine => pyridoxal-P (M00916)
